Amino acids and related molecules in an organism or community that the file does not name
Subsystem of P2_D9 (Mvgnu/glyclact), a genome-scale metabolic model of an organism or community that the file does not name. It holds 22 reactions and 19 genes.
The model file names no subsystems; reactions are grouped by the subsystem or pathway that their identifiers have in BiGG, VMH, KEGG or MetaCyc, so a group may be only a fragment of its pathway.

reaction | equation | compartment | EC | gene rule | PMID
APATi: Tetrahydrodipicolinate acetyltransferase | Acetyl-CoA + H2O + 2,3,4,5-Tetrahydrodipicolinate <-> N Acetyl L 2 amino 6 oxopimelate + CoA | cytosol | 2.3.1.-, 2.3.1.89 | EIOIGFPH_04173 | -
APTA1i: Acetyl L L diaminopimelate aminotransferase | N Acetyl L 2 amino 6 oxopimelate + L-Glutamate -> N6 Acetyl LL 2 6 diaminopimelate + 2-Oxoglutarate | cytosol | - | EIOIGFPH_04188 | -
ADPDA: N6 acetyl LL 2 6 diaminoheptanedioate amidohydrolase | N6 Acetyl LL 2 6 diaminopimelate + H2O <-> LL-2,6-Diaminoheptanedioate + Acetate | cytosol | - | EIOIGFPH_04172 | -
HSTPTr: Histidinol phosphate transaminase | L-Glutamate + 3-(Imidazol-4-yl)-2-oxopropyl phosphate <-> 2-Oxoglutarate + L-Histidinol phosphate | cytosol | 2.6.1.9 | EIOIGFPH_02048 or EIOIGFPH_04659 | -
ORNTA_1: Ornithine transaminase | 2-Oxoglutarate + L Ornithine -> L-Glutamate 5-semialdehyde + L-Glutamate | cytosol | 2.6.1.13 | EIOIGFPH_04449 | -
ORNTAC_1: Ornithine transacetylase | N2-Acetyl-L-ornithine + L-Glutamate <-> N-Acetyl-L-glutamate + L Ornithine | cytosol | 2.3.1.35 | EIOIGFPH_03368 | -
OCBT_1: Ornithine carbamoyltransferase | Carbamoyl phosphate + L Ornithine <-> L-Citrulline + H+ + Phosphate | cytosol | 2.1.3.3 | EIOIGFPH_03363 | -
ARGN_1: Arginase | L-Arginine + H2O -> L Ornithine + Urea | cytosol | 3.5.3.1 | EIOIGFPH_02534 | -
DHAD3: Dihydroxy acid dehydratase  2 3 dihydroxy 3 methylpentanoate | (R)-2,3-Dihydroxy-3-methylpentanoate -> R 2 Oxo 3 methylpentanoate + H2O | cytosol | - | EIOIGFPH_03415 | -
ILEDHr: Isoleucine dehydrogenase | H2O + L-Isoleucine + NAD+ <-> R 2 Oxo 3 methylpentanoate + H+ + NADH + Ammonium | cytosol | 1.4.1.20, 1.4.1.9 | - | -
IG3PS_1: Imidazole glycerol 3 phosphate synthase | L-Glutamine + 5-[(5-phospho-1-deoxyribulos-1-ylamino)methylideneamino]-1-(5-phosphoribosyl)imidazole-4-carboxamide -> 5-Amino-1-(5-Phospho-D-ribosyl)imidazole-4-carboxamide + D-erythro-1-(Imidazol-4-yl)glycerol 3-phosphate + L-Glutamate + H+ | cytosol | 2.4.2.-, 4.1.3.- | EIOIGFPH_02050 | -
IGPDH_1: Imidazoleglycerol phosphate dehydratase | D-erythro-1-(Imidazol-4-yl)glycerol 3-phosphate -> H2O + 3-(Imidazol-4-yl)-2-oxopropyl phosphate | cytosol | 4.2.1.19 | EIOIGFPH_02047 | -
PRAMPC_1: Phosphoribosyl AMP cyclohydrolase | H2O + 1-(5-Phosphoribosyl)-AMP -> 1-(5-Phosphoribosyl)-5-[(5-phosphoribosylamino)methylideneamino]imidazole-4-carboxamide | cytosol | 3.5.4.19 | EIOIGFPH_02051 | -
PSP_D: Phosphoserine phosphatase  D serine | H2O + D-O-Phosphoserine -> Phosphate + D-Serine | cytosol | 3.1.3.3 | EIOIGFPH_04831 | -
SALADC2: Sulfinoalanine decarboxylase | L-Cysteate + H+ -> CO2 + Taurine | cytosol | 4.1.1.15, 4.1.1.29 | - | -
SHSL3: O succinylhomoserine lyase  methanethiol | Methanethiol + O-Succinyl-L-homoserine -> H+ + L-Methionine + Succinate | cytosol | 4.2.99.9 | EIOIGFPH_02339 | -
METSR_R2: L methionine R oxide  H2O2 | Hydrogen peroxide + L-Methionine -> H2O + L methionine R oxide | cytosol | - | EIOIGFPH_01942 | -
METSR_R1: L methionine R oxide reductase  trdrd | L methionine R oxide + Reduced thioredoxin -> H2O + L-Methionine + Oxidized thioredoxin | cytosol | - | EIOIGFPH_01942 | -
METSR_S2: L methionine S oxide reductase  H2O2 | Hydrogen peroxide + L-Methionine -> H2O + L Methionine S oxide | cytosol | - | EIOIGFPH_01943 | -
METSR_S1: L methionine S oxide reductase  trdrd | L Methionine S oxide + Reduced thioredoxin -> H2O + L-Methionine + Oxidized thioredoxin | cytosol | 1.8.4.13, 1.8.4.14 | EIOIGFPH_01943 | -
TRPAS1: Tryptophanase  L cysteine | L-Cysteine + H2O -> Hydrogen sulfide + Ammonium + Pyruvate | cytosol | 4.4.1.1, 4.4.1.28, 4.4.1.8 | EIOIGFPH_00186 | -
UNK5: 2 keto 4 methylthiobutyrate transamination | 2-keto-4-methylthiobutyrate + L-Aspartate -> L-Methionine + Oxaloacetate | cytosol | - | EIOIGFPH_04207 | -